Pathway: Nucleotide metabolism - Streptomyces vinaceusdrappus
KEGG pathway svq01232
Organism: Streptomyces vinaceusdrappus (Prokaryotes > Bacteria > Actinomycetota > Streptomyces)
Projected from a reference pathway through KEGG orthologs, so not all of it need apply to this organism.
Only part of this genome's gene assignments is listed here.
Class: Pathway map

Guanine ribonucleotide biosynthesis, IMP => GDP,GTP (module M00050, complete in this genome)
Step 1: IMP => Xanthosine 5'-phosphate. IMP + NAD+ + H2O <=> Xanthosine 5'-phosphate + NADH + H+ (R01130, EC 1.1.1.205). Catalysed by IMP dehydrogenase: guaB (N6Q81_21360).
Step 2: Xanthosine 5'-phosphate => GMP. ATP + Xanthosine 5'-phosphate + Ammonia <=> AMP + Diphosphate + GMP (R01230, EC 6.3.5.2). Catalysed by GMP synthase (glutamine-hydrolysing): guaA (N6Q81_21445). Alternatively: ATP + Xanthosine 5'-phosphate + L-Glutamine + H2O <=> AMP + Diphosphate + GMP + L-Glutamate (R01231, EC 6.3.5.2). Catalysed by GMP synthase (glutamine-hydrolysing): guaA.
Step 3: GMP <=> GDP. ATP + GMP <=> ADP + GDP (R00332, EC 2.7.4.8). Catalysed by guanylate kinase: gmk (N6Q81_06780).
Step 4: GDP <=> GTP. ATP + GDP <=> ADP + GTP (R00330, EC 2.7.4.6). Catalysed by nucleoside-diphosphate kinase: ndk (N6Q81_12235).

Pyrimidine deoxyribonucleotide biosynthesis, UDP => dTTP (module M00938, complete in this genome)
Step 1: UDP <=> dUDP. Reaction R02018.
Step 2: dUDP <=> dUTP. ATP + dUDP <=> ADP + dUTP (R02331, EC 2.7.4.6). Catalysed by nucleoside-diphosphate kinase: ndk.
Step 3: dUTP => dUMP. dUTP + H2O <=> dUMP + Diphosphate (R02100, EC 3.6.1.23). Catalysed by dUTP diphosphatase: dut (N6Q81_26175).
Step 4: dUMP => dTMP. 5,10-Methylenetetrahydrofolate + dUMP + NADPH + H+ <=> Tetrahydrofolate + dTMP + NADP+ (R06613, EC 2.1.1.148). Catalysed by thymidylate synthase (FAD): thyX (N6Q81_25590).
Step 5: dTMP => dTDP. ATP + dTMP <=> ADP + dTDP (R02094, EC 2.7.4.9). Catalysed by dTMP kinase: tmk (N6Q81_19195).
Step 6: dTDP <=> dTTP. ATP + dTDP <=> ADP + dTTP (R02093, EC 2.7.4.6). Catalysed by nucleoside-diphosphate kinase: ndk.

Adenine ribonucleotide biosynthesis, IMP => ADP,ATP (module M00049, complete in this genome)
Step 1: IMP => N6-(1,2-Dicarboxyethyl)-AMP. Reaction R01135.
Step 2: N6-(1,2-Dicarboxyethyl)-AMP => AMP. N6-(1,2-Dicarboxyethyl)-AMP <=> Fumarate + AMP (R01083, EC 4.3.2.2). Catalysed by adenylosuccinate lyase: purB (N6Q81_05770), purB (N6Q81_34845).
Step 3: AMP <=> ADP. Reaction R00127 or R00333.
Step 4: ADP <=> ATP. ATP + NDP <=> ADP + Nucleoside triphosphate (R00331, EC 2.7.4.6). Catalysed by nucleoside-diphosphate kinase: ndk.

Deoxyribonucleotide biosynthesis, ADP/GDP/CDP/UDP => dATP/dGTP/dCTP/dUTP (module M00053, partly present)
Step 1: ADP => dADP. Reaction R02017.
Step 2: dADP <=> dATP. ATP + dADP <=> ADP + dATP (R01137, EC 2.7.4.6). Catalysed by nucleoside-diphosphate kinase: ndk.
Step 3: New starting compound: GDP => dGDP. Reaction R02019.
Step 4: dGDP <=> dGTP. ATP + dGDP <=> ADP + dGTP (R01857, EC 2.7.4.6). Catalysed by nucleoside-diphosphate kinase: ndk.
Step 5: New starting compound: CDP => dCDP. Reaction R02024.
Step 6: dCDP <=> dCTP. ATP + dCDP <=> ADP + dCTP (R02326, EC 2.7.4.6). Catalysed by nucleoside-diphosphate kinase: ndk.
Step 7: New starting compound: UDP <=> dUDP. Reaction R02018.
Step 8: dUDP <=> dUTP. Reaction R02331 (ndk), as in step 2 of module M00938.

Pyrimidine ribonucleotide biosynthesis, UMP => UDP/UTP,CDP/CTP (module M00052, partly present)
Step 1: UMP <=> UDP. ATP + UMP <=> ADP + UDP (R00158, EC 2.7.4.22). Catalysed by uridylate kinase: pyrH (N6Q81_25145).
Step 2: UDP <=> UTP. ATP + UDP <=> ADP + UTP (R00156, EC 2.7.4.6). Catalysed by nucleoside-diphosphate kinase: ndk.
Step 3: UTP => CTP. Reaction R00571 or R00573.
Step 4: CTP <=> CDP. ATP + CDP <=> ADP + CTP (R00570, EC 2.7.4.6). Catalysed by nucleoside-diphosphate kinase: ndk.

Further reactions
* Adenosine => Inosine. Adenosine + H2O <=> Inosine + Ammonia (R01560, EC 3.5.4.4). Catalysed by adenosine deaminase: N6Q81_03945; purine-nucleoside/S-methyl-5'-thioadenosine phosphorylase / adenosine deaminase: pgeF (N6Q81_09925).
* Inosine <=> Hypoxanthine. Inosine + Orthophosphate <=> Hypoxanthine + alpha-D-Ribose 1-phosphate (R01863, EC 2.4.2.1). Catalysed by purine-nucleoside/S-methyl-5'-thioadenosine phosphorylase / adenosine deaminase: pgeF.
* Hypoxanthine => Xanthine. Hypoxanthine + NAD+ + H2O <=> Xanthine + NADH + H+ (R01768, EC 1.17.1.4). Catalysed by xanthine dehydrogenase YagS FAD-binding subunit: N6Q81_31605; xanthine dehydrogenase YagT iron-sulfur-binding subunit: N6Q81_31610.
* Guanosine <=> Guanine. Guanosine + Orthophosphate <=> Guanine + alpha-D-Ribose 1-phosphate (R02147, EC 2.4.2.1). Catalysed by purine-nucleoside/S-methyl-5'-thioadenosine phosphorylase / adenosine deaminase: pgeF.
* Hypoxanthine => IMP. IMP + Diphosphate <=> Hypoxanthine + 5-Phospho-alpha-D-ribose 1-diphosphate (R01132, EC 2.4.2.8). Catalysed by hypoxanthine phosphoribosyltransferase: hpt (N6Q81_19355).
* dGTP => Deoxyguanosine. dGTP + H2O <=> Deoxyguanosine + Triphosphate (R01856, EC 3.1.5.1). Catalysed by dGTPase: N6Q81_11580.
* Guanine => GMP. GMP + Diphosphate <=> Guanine + 5-Phospho-alpha-D-ribose 1-diphosphate (R01229, EC 2.4.2.8). Catalysed by hypoxanthine phosphoribosyltransferase: hpt.
* dGMP <=> dGDP. ATP + dGMP <=> ADP + dGDP (R02090, EC 2.7.4.8). Catalysed by guanylate kinase: gmk.
* Uracil => UMP. UMP + Diphosphate <=> Uracil + 5-Phospho-alpha-D-ribose 1-diphosphate (R00966, EC 2.4.2.9). Catalysed by uracil phosphoribosyltransferase: upp (N6Q81_16860); pyrimidine operon attenuation protein / uracil phosphoribosyltransferase: pyrR (N6Q81_06825).
* CMP <=> CDP. ATP + CMP <=> ADP + CDP (R00512, EC 2.7.4.25). Catalysed by CMP/dCMP kinase: cmk (N6Q81_08220).
* dUMP => dUDP. ATP + dUMP <=> ADP + dUDP (R02098, EC 2.7.4.9). Catalysed by dTMP kinase: tmk.
* dCMP <=> dCDP. ATP + dCMP <=> ADP + dCDP (R01665, EC 2.7.4.25). Catalysed by CMP/dCMP kinase: cmk.
* Adenosine <=> Adenine. Adenosine + Orthophosphate <=> Adenine + alpha-D-Ribose 1-phosphate (R01561, EC 2.4.2.1). Catalysed by purine-nucleoside/S-methyl-5'-thioadenosine phosphorylase / adenosine deaminase: pgeF.
* Xanthine => Xanthosine 5'-phosphate. Xanthosine 5'-phosphate + Diphosphate <=> Xanthine + 5-Phospho-alpha-D-ribose 1-diphosphate (R02142, EC 2.4.2.8). Catalysed by hypoxanthine phosphoribosyltransferase: hpt.
* XTP => Xanthosine 5'-phosphate. XTP + H2O <=> Xanthosine 5'-phosphate + Diphosphate (R02720, EC 3.6.1.66). Catalysed by XTP/dITP diphosphohydrolase: rdgB (N6Q81_13600).
* dIDP <=> dITP. ATP + dIDP <=> ADP + dITP (R03530, EC 2.7.4.6). Catalysed by nucleoside-diphosphate kinase: ndk.
* dITP => 2'-Deoxyinosine 5'-phosphate. dITP + H2O <=> 2'-Deoxyinosine 5'-phosphate + Diphosphate (R03531, EC 3.6.1.66). Catalysed by XTP/dITP diphosphohydrolase: rdgB.
* IDP <=> ITP. ATP + IDP <=> ADP + ITP (R00722, EC 2.7.4.6). Catalysed by nucleoside-diphosphate kinase: ndk.
* Deoxyadenosine => Deoxyinosine. Deoxyadenosine + H2O <=> Deoxyinosine + Ammonia (R02556, EC 3.5.4.4). Catalysed by adenosine deaminase: N6Q81_03945.

Modules complete in this genome
* Adenine ribonucleotide biosynthesis, IMP => ADP,ATP (M00049)
* Guanine ribonucleotide biosynthesis, IMP => GDP,GTP (M00050)
* Pyrimidine deoxyribonucleotide biosynthesis, UDP => dTTP (M00938)
